Path2Models BMID000000141558: Taurine and hypotaurine metabolism
Organism: Neisseria lactamica (strain 020-06)
4 reactions and 9 genes.
The model assigns no subsystems; reactions are grouped by the KEGG pathway of their KEGG reaction, so a group may be only a fragment of its pathway. Arrows are two-way because the pipeline did not curate directions.

reaction | equation | compartment | EC | gene rule | PMID
L-glutamate:NAD+ oxidoreductase (deaminating) | H2O + NAD(+) + L-glutamate ⇌ H(+) + NADH(2-) + NH4(+) + 2-oxoglutarate | intracellular | 1.4.1.2, 1.4.1.3, 1.4.1.4 | NLA_7960 or NLA_5630 or NLA_17000 or MetaCyc_GJ91_831_MONOMER | -
L-Alanine:NAD+ oxidoreductase (deaminating) | H2O + L-alanine zwitterion + NAD(+) ⇌ H(+) + NADH(2-) + NH4(+) + pyruvate | intracellular | 1.4.1.1 | NLA_7990 | -
acetyl-CoA:phosphate acetyltransferase | CoA + acetyl phosphate(2-) ⇌ acetyl-CoA(4-) + phosphate | intracellular | 2.3.1.8 | NLA_16000 or MetaCyc_GJ91_1626_MONOMER | -
ATP:acetate phosphotransferase | acetyl phosphate(2-) + ADP ⇌ acetate + ATP | intracellular | 2.7.2.1, 2.7.2.15 | NLA_7610 or MetaCyc_GJ91_796_MONOMER | -